Sulfur cycle - Pseudomonas veronii
KEGG pathway pvr01320
Organism: Pseudomonas veronii (Prokaryotes > Bacteria > other Gammaproteobacteria > Pseudomonas)
The steps and any description are KEGG's general ones. This genome's genes are matched to them by orthology.
Class: Pathway map

Assimilatory sulfate reduction, sulfate => H2S (module M00176, complete in this genome)
1. Sulfate => Adenylyl sulfate. ATP + Sulfate <=> Diphosphate + Adenylyl sulfate (R00529, EC 2.7.7.4). Catalysed by bifunctional enzyme CysN/CysC: PverR02_04055; sulfate adenylyltransferase subunit 2: PverR02_04050.
2. Adenylyl sulfate => 3'-Phosphoadenylyl sulfate. ATP + Adenylyl sulfate <=> ADP + 3'-Phosphoadenylyl sulfate (R00509, EC 2.7.1.25). Catalysed by adenylylsulfate kinase: PverR02_00785; bifunctional enzyme CysN/CysC: PverR02_04055.
3. 3'-Phosphoadenylyl sulfate => Sulfite. Thioredoxin + 3'-Phosphoadenylyl sulfate <=> Thioredoxin disulfide + Sulfite + Adenosine 3',5'-bisphosphate (R02021, EC 1.8.4.8). Catalysed by phosphoadenosine phosphosulfate reductase: PverR02_23590.
4. Sulfite => Hydrogen sulfide. Hydrogen sulfide + 3 NADP+ + 3 H2O <=> Sulfite + 3 NADPH + 3 H+ (R00858, EC 1.8.1.2). Catalysed by sulfite reductase (NADPH) flavoprotein alpha-component: PverR02_04340, PverR02_17065, PverR02_20010; sulfite reductase (NADPH) hemoprotein beta-component: PverR02_16130, PverR02_18005.

Further reactions
- Thiosulfate => Tetrathionate. 2 Thiosulfate + 2 Ferricytochrome c <=> Tetrathionate + 2 Ferrocytochrome c (R00029, EC 1.8.2.2). Catalysed by thiosulfate dehydrogenase: PverR02_16280, PverR02_26125.
- Thiosulfate => Sulfate. Thiosulfate + 5 H2O + 8 Ferricytochrome c <=> 2 Sulfate + 8 Ferrocytochrome c + 10 H+ (R10151). Catalysed by sulfur-oxidizing protein SoxY: PverR02_20165.
- Hydrogen sulfide => L-Cysteine. O-Acetyl-L-serine + Hydrogen sulfide <=> L-Cysteine + Acetate (R00897, EC 2.5.1.47). Catalysed by cysteine synthase: PverR02_06860, PverR02_07850, PverR02_23495.

Modules complete in this genome
- Cysteine biosynthesis, serine => cysteine (M00021)
- Assimilatory sulfate reduction, sulfate => H2S (M00176)
